Organism: Escherichia coli O113:H21
Category: Metabolic
Propagated by homology from PW002074

Summary:
Guanosine can be converted into guanine through a phosphate driven guanosine phosphorylase resulting in the release of an alpha-D-ribose 1 phosphate and a guanine. This compound in turn reacts with a PRPP through a guanine phosphoribosyltransferase resulting in the release of a pyrophosphate and a GMP. Guanosine can also react with and ATP driven guanosine kinase resulting in the release of an ADP, s hydrogen ion and a GMP

Pathway: Guanine and Guanosine Salvage (PW686421)